One subsystem of Burkholderia.gladioli_13_model (LanCong07/maize), a genome-scale metabolic model of Burkholderia gladioli: 28 reactions.
The model file names no subsystems; reactions are grouped by the subsystem or pathway that their identifiers have in BiGG, VMH, KEGG or MetaCyc, so a group may be only a fragment of its pathway.

reaction | equation | compartment | EC | gene rule | PMID
CO2 transport via diffusion (extracellular to periplasm) | CO2 [extracellular space] <=> CO2 [periplasm] | several | - | none (spontaneous) | -
H2O transport via diffusion (extracellular to periplasm) | H2O [extracellular space] <=> H2O [periplasm] | several | - | none (spontaneous) | -
Boundary reactions, extracellular space, both ways: L-alanine-D-glutamate-meso-2,6-diaminoheptanedioate-D-alanine; Acetate; D-Alanyl-D-alanine; Butyrate (n-C4:0); Chloramphenicol; Doxorubicin; Formate; L-Fucose; Fusidic acid; D-Galactarate; D-Gluconate; D-Glucarate; D-Glucose; L-Glutamine; L-Glutamate; L-Histidine; Indole; Myo-Inositol; Magnesium; Propanal; Propionate (n-C3:0); L-Proline; Pyruvate; Shikimate; L-Tryptophan; Tetracycline.

Subsystem: Transport, Outer Membrane Porin